AGORA2 Clostridiaceae nov ERR2221383: Glycerophospholipid metabolism (part 1 of 2)
Organism: Clostridiaceae nov ERR2221383
142 reactions and 23 genes.

1. 1,3-propanediol dehydrogenase, reversible (13PPDHr), EC 1.1.1.202
   3-Hydroxypropanal + H+ + NADH <=> Propane-1,3-diol + NAD+  (cytosol)
   Genes: ERR2221383.contigs.RAST.CDS.440

2. anteisoheptadecanoyl-UDP-glucosyltransferase (monoglucosyl) (AIHDUDPMG)
   1,2-Dianteisoheptadecanoyl-sn-glycerol + UDPglucose <=> H+ + Monoglucosyl-1,2 dianteisoheptadecanoylglycerol + UDP  (cytosol)
   Genes: ERR2221383.contigs.RAST.CDS.3039

3. anteisoheptadecanoyl-UDP-glucosyltransferase (diglucosyl) (AIHDUPDG)
   Monoglucosyl-1,2 dianteisoheptadecanoylglycerol + UDPglucose <=> Diglucosyl-1,2 dianteisoheptadecanoylglycerol + H+ + UDP  (cytosol)
   Genes: ERR2221383.contigs.RAST.CDS.3039

4. 14-methyl-hexa-decanoyl-ACP[acyl-carrier-protein] transferase (AIHPDCOATA), EC 2.3.1.180
   14-methyl-hexa-decanoyl-ACP + CoA <=> acyl carrier protein + fa12coa,Anteiso-C17:0 CoA Anteisoheptadecanoyl-CoA  (cytosol)
   Genes: ERR2221383.contigs.RAST.CDS.1982

5. 2-methylbutanoyl-CoA[acyl-carrier-protein] transferase (2MBCOATA), EC 2.3.1.180
   2-methylbutanoyl-CoA(4-) + acyl carrier protein <=> 2-methylbutanoyl-ACP,2-methylbutyryl-ACP + CoA  (cytosol)
   Genes: ERR2221383.contigs.RAST.CDS.1982

6. 12-methyl-tetra-decanoyl-ACP[acyl-carrier-protein] transferase (AIPDCOATA), EC 2.3.1.180
   12-methyl-tetra-decanoyl-ACP + CoA <=> acyl carrier protein + fa4coa,Anteiso-C15:0 CoA Anteisopentadecanoyl-CoA  (cytosol)
   Genes: ERR2221383.contigs.RAST.CDS.1982

7. 2-methylpropionyl-CoA[acyl-carrier-protein] transferase (IBCOATA), EC 2.3.1.180
   acyl carrier protein + isobutyryl-CoA(4-) <=> 2-methylpropionyl-ACP,isobutyryl-ACP + CoA  (cytosol)
   Genes: ERR2221383.contigs.RAST.CDS.1982

8. 14-methyl-pentadecanoyl-ACP[acyl-carrier-protein] transferase (IHDCOATA), EC 2.3.1.180
   14-methyl-pentadecanoyl-ACP + CoA <=> acyl carrier protein + fa6coa,Iso-C16:0 CoA Isohexadecanoyl-CoA  (cytosol)
   Genes: ERR2221383.contigs.RAST.CDS.1982

9. 15-methyl-hexa-decanoyl-ACP[acyl-carrier-protein] transferase (IHPDCOATA), EC 2.3.1.180
   15-methyl-hexa-decanoyl-ACP + CoA <=> acyl carrier protein + fa11coa, Iso-C17:0 CoA Isoheptadecanoyl-CoA  (cytosol)
   Genes: ERR2221383.contigs.RAST.CDS.1982

10. 13-methyl-tetra-decanoyl-ACP[acyl-carrier-protein] transferase (IPDCOATA), EC 2.3.1.180
   13-methyl-tetra-decanoyl-ACP + CoA <=> acyl carrier protein + fa3coa,Iso-C15:0 CoA Isopentadecanoyl-CoA  (cytosol)
   Genes: ERR2221383.contigs.RAST.CDS.1982

11. 12-methyl-tridecanoyl-ACP[acyl-carrier-protein] transferase (ITDCOATA), EC 2.3.1.180
   12-methyl-tridecanoyl-ACP + CoA <=> acyl carrier protein + fa1coa,Iso-C14:0 CoA Isotetradecanoyl-CoA  (cytosol)
   Genes: ERR2221383.contigs.RAST.CDS.1982

12. 3-methylbutanoyl-CoA[acyl-carrier-protein] transferase (IVCOATA), EC 2.3.1.180
   acyl carrier protein + Isovaleryl-CoA <=> 3-methylbutanoyl-ACP,isovaleryl-ACP + CoA  (cytosol)
   Genes: ERR2221383.contigs.RAST.CDS.1982

13. hexadecanoyl-ACP[acyl-carrier-protein] transferase (PMTCOATA), EC 2.3.1.180
   CoA + Palmitoyl-ACP (n-C16:0ACP) <=> acyl carrier protein + Palmitoyl-CoA (n-C16:0CoA)  (cytosol)
   Genes: ERR2221383.contigs.RAST.CDS.1982

14. stearyl-ACP[acyl-carrier-protein] transferase (STCOATA), EC 2.3.1.180
   CoA + Octadecanoyl-ACP (n-C18:0ACP) <=> acyl carrier protein + Stearoyl-CoA (n-C18:0CoA)  (cytosol)
   Genes: ERR2221383.contigs.RAST.CDS.1982

15. tetradecanoyl-ACP[acyl-carrier-protein] transferase (TDCOATA), EC 2.3.1.180
   CoA + Myristoyl-ACP (n-C14:0ACP) <=> acyl carrier protein + Tetradecanoyl-CoA (n-C14:0CoA)  (cytosol)
   Genes: ERR2221383.contigs.RAST.CDS.1982

16. myristoyl-1-acylglycerol-3-phosphate O-acyltransferase (ACOAAGPAT140), EC 2.3.1.51
   1-tetradecanoyl-sn-glycerol 3-phosphate + Tetradecanoyl-CoA (n-C14:0CoA) => CoA + 1,2-ditetradecanoyl-sn-glycerol 3-phosphate  (cytosol)
   Genes: ERR2221383.contigs.RAST.CDS.3129 or ERR2221383.contigs.RAST.CDS.66

17. CDP-diacylglycerol synthetase (n-C14:0) (DASYN140), EC 2.7.7.41
   CTP + H+ + 1,2-ditetradecanoyl-sn-glycerol 3-phosphate => CDP-1,2-ditetradecanoylglycerol + Diphosphate  (cytosol)
   Genes: ERR2221383.contigs.RAST.CDS.2037

18. Phosphatidylglycerol synthase (n-C14:0) (PGSA140), EC 2.7.8.5
   CDP-1,2-ditetradecanoylglycerol + Glycerol 3-phosphate => CMP + H+ + Phosphatidylglycerophosphate (ditetradecanoyl, n-C14:0)  (cytosol)
   Genes: ERR2221383.contigs.RAST.CDS.878

19. phosphatidylglycerol phosphate phosphatase (n-C14:0) (PGPP140), EC 3.1.3.27
   H2O + Phosphatidylglycerophosphate (ditetradecanoyl, n-C14:0) => Phosphatidylglycerol (ditetradecanoyl, n-C14:0) + phosphate  (cytosol)
   Genes: ERR2221383.contigs.RAST.CDS.1196

20. myristoyl-cardiolipin synthase (CLPNS140), EC 2.7.8.-
   2 Phosphatidylglycerol (ditetradecanoyl, n-C14:0) <=> cardiolipin (tetratetradecanoyl, n-C14:0) + Glycerol  (cytosol)
   Genes: ERR2221383.contigs.RAST.CDS.2433 or ERR2221383.contigs.RAST.CDS.3010

21. palmitoyl-cardiolipin synthase (CLPNS160), EC 2.7.8.-
   2 Phosphatidylglycerol (dihexadecanoyl, n-C16:0) <=> cardiolipin (tetrahexadecanoyl, n-C16:0) + Glycerol  (cytosol)
   Genes: ERR2221383.contigs.RAST.CDS.3010 or ERR2221383.contigs.RAST.CDS.2433

22. stearoyl-cardiolipin synthase (CLPNS180), EC 2.7.8.-
   2 Phosphatidylglycerol (dioctadecanoyl, n-C18:0) <=> cardiolipin (tetraoctadecanoyl, n-C18:0) + Glycerol  (cytosol)
   Genes: ERR2221383.contigs.RAST.CDS.3010 or ERR2221383.contigs.RAST.CDS.2433

23. anteisopentadecanoyl-cardiolipin synthase (CLPNSAI15), EC 2.7.8.-
   2 Phosphatidylglycerol (12-methyl-tetradecanoyl, anteiso-C15) <=> cardiolipin (12-methyl-tetradecanoyl, anteiso-C15) + Glycerol  (cytosol)
   Genes: ERR2221383.contigs.RAST.CDS.3010 or ERR2221383.contigs.RAST.CDS.2433

24. anteisoheptadecanoyl-cardiolipin synthase (CLPNSAI17), EC 2.7.8.-
   2 Phosphatidylglycerol (14-methyl-hexadecanoyl, anteiso-C17) <=> cardiolipin (14-methyl-hexadecanoyl, anteiso-C17) + Glycerol  (cytosol)
   Genes: ERR2221383.contigs.RAST.CDS.3010 or ERR2221383.contigs.RAST.CDS.2433

25. isotetradecanoyl-cardiolipin synthase (CLPNSI14), EC 2.7.8.-
   2 Phosphatidylglycerol (12-methyltridecanoyl, iso-C14) <=> cardiolipin (12-methyl-tridecanoyl, iso-C14) + Glycerol  (cytosol)
   Genes: ERR2221383.contigs.RAST.CDS.2433 or ERR2221383.contigs.RAST.CDS.3010

26. isopentadecanoyl-cardiolipin synthase (CLPNSI15), EC 2.7.8.-
   2 Phosphatidylglycerol (13-methyltetradecanoyl, iso-C15) <=> cardiolipin (13-methyl-tetradecanoyl, iso-C15) + Glycerol  (cytosol)
   Genes: ERR2221383.contigs.RAST.CDS.3010 or ERR2221383.contigs.RAST.CDS.2433

27. isohexadecanoyl-cardiolipin synthase (CLPNSI16), EC 2.7.8.-
   2 Phosphatidylglycerol (14-methylpentadecanoyl, iso-C16) <=> cardiolipin (14-methyl-pentadecanoyl, iso-C16) + Glycerol  (cytosol)
   Genes: ERR2221383.contigs.RAST.CDS.2433 or ERR2221383.contigs.RAST.CDS.3010

28. isoheptadecanoyl-cardiolipin synthase (CLPNSI17), EC 2.7.8.-
   2 Phosphatidylglycerol (15-methyl-hexadecanoyl, iso-C17) <=> cardiolipin (15-methyl-hexadecanoyl, iso-C17) + Glycerol  (cytosol)
   Genes: ERR2221383.contigs.RAST.CDS.2433 or ERR2221383.contigs.RAST.CDS.3010

29. Glycerol dehydrogenase (GLYCDx), EC 1.1.1.6
   Glycerol + NAD+ => glycerone + H+ + NADH  (cytosol)
   Genes: ERR2221383.contigs.RAST.CDS.3025 or ERR2221383.contigs.RAST.CDS.1085

30. Glycerol Kinase (GLYK), EC 2.7.1.30
   ATP + Glycerol => ADP + Glycerol 3-phosphate + H+  (cytosol)
   Genes: ERR2221383.contigs.RAST.CDS.2582

31. glycerol-3-phosphate acyltransferase (C12:0) (G3PAT120), EC 2.3.1.15
   Dodecanoyl-ACP (n-C12:0ACP) + Glycerol 3-phosphate => 1-acyl-sn-glycerol 3-phosphate(2-) + acyl carrier protein  (cytosol)
   Genes: ERR2221383.contigs.RAST.CDS.2066 and unknown gene

32. 1-tetradecanoyl-sn-glycerol 3-phosphate O-acyltransferase (n-C12:0) (AGPAT120), EC 2.3.1.51
   1-acyl-sn-glycerol 3-phosphate(2-) + Dodecanoyl-ACP (n-C12:0ACP) => acyl carrier protein + 1,2-didodecanoyl-sn-glycerol 3-phosphate  (cytosol)
   Genes: ERR2221383.contigs.RAST.CDS.3129 or ERR2221383.contigs.RAST.CDS.66

33. CDP-diacylglycerol synthetase (n-C12:0) (DASYN120), EC 2.7.7.41
   CTP + H+ + 1,2-didodecanoyl-sn-glycerol 3-phosphate => CDP-1,2-didodecanoylglycerol + Diphosphate  (cytosol)
   Genes: ERR2221383.contigs.RAST.CDS.2037

34. Phosphatidylglycerol synthase (n-C12:0) (PGSA120), EC 2.7.8.5
   CDP-1,2-didodecanoylglycerol + Glycerol 3-phosphate => CMP + H+ + Phosphatidylglycerophosphate (didodecanoyl, n-C12:0)  (cytosol)
   Genes: ERR2221383.contigs.RAST.CDS.878

35. phosphatidylglycerol phosphate phosphatase (n-C14:0) (PGPP120), EC 3.1.3.27
   H2O + Phosphatidylglycerophosphate (didodecanoyl, n-C12:0) => Phosphatidylglycerol (didodecanoyl, n-C12:0) + phosphate  (cytosol)
   Genes: ERR2221383.contigs.RAST.CDS.1196

36. Phosphatidylserine syntase (n-C12:0) (PSSA120), EC 2.7.8.8
   CDP-1,2-didodecanoylglycerol + L-serine => CMP + H+ + phosphatidylserine (didodecanoyl, n-C12:0)  (cytosol)
   Genes: ERR2221383.contigs.RAST.CDS.3117

37. Phosphatidylserine decarboxylase (n-C12:0) (PSD120), EC 4.1.1.65
   H+ + phosphatidylserine (didodecanoyl, n-C12:0) => CO2 + phosphatidylethanolamine (didodecanoyl, n-C12:0)  (cytosol)
   Genes: ERR2221383.contigs.RAST.CDS.534 or ERR2221383.contigs.RAST.CDS.1621 or ERR2221383.contigs.RAST.CDS.841

38. glycerol-3-phosphate acyltransferase (C14:0) (G3PAT140), EC 2.3.1.15
   Glycerol 3-phosphate + Myristoyl-ACP (n-C14:0ACP) => 1-tetradecanoyl-sn-glycerol 3-phosphate + acyl carrier protein  (cytosol)
   Genes: unknown gene and ERR2221383.contigs.RAST.CDS.2066

39. 1-tetradecanoyl-sn-glycerol 3-phosphate O-acyltransferase (n-C14:0) (AGPAT140), EC 2.3.1.51
   1-tetradecanoyl-sn-glycerol 3-phosphate + Myristoyl-ACP (n-C14:0ACP) => acyl carrier protein + 1,2-ditetradecanoyl-sn-glycerol 3-phosphate  (cytosol)
   Genes: ERR2221383.contigs.RAST.CDS.66 or ERR2221383.contigs.RAST.CDS.3129

40. glycerol-3-phosphate acyltransferase (C14:1) (G3PAT141), EC 2.3.1.15
   Glycerol 3-phosphate + cis-tetradec-7-enoyl-[acyl-carrier protein] (n-C14:1) => 1-tetradec-7-enoyl-sn-glycerol 3-phosphate + acyl carrier protein  (cytosol)
   Genes: unknown gene and ERR2221383.contigs.RAST.CDS.2066

41. 1-tetradec-7-enoyl-sn-glycerol 3-phosphate O-acyltransferase (n-C14:1) (AGPAT141), EC 2.3.1.51
   1-tetradec-7-enoyl-sn-glycerol 3-phosphate + cis-tetradec-7-enoyl-[acyl-carrier protein] (n-C14:1) => acyl carrier protein + 1,2-ditetradec-7-enoyl-sn-glycerol 3-phosphate  (cytosol)
   Genes: ERR2221383.contigs.RAST.CDS.66 or ERR2221383.contigs.RAST.CDS.3129

42. CDP-diacylglycerol synthetase (n-C14:1) (DASYN141), EC 2.7.7.41
   CTP + H+ + 1,2-ditetradec-7-enoyl-sn-glycerol 3-phosphate => CDP-1,2-ditetradec-7-enoylglycerol + Diphosphate  (cytosol)
   Genes: ERR2221383.contigs.RAST.CDS.2037

43. Phosphatidylglycerol synthase (n-C14:1) (PGSA141), EC 2.7.8.5
   CDP-1,2-ditetradec-7-enoylglycerol + Glycerol 3-phosphate => CMP + H+ + Phosphatidylglycerophosphate (ditetradec-7-enoyl, n-C14:1)  (cytosol)
   Genes: ERR2221383.contigs.RAST.CDS.878

44. phosphatidylglycerol phosphate phosphatase (n-C14:1) (PGPP141), EC 3.1.3.27
   H2O + Phosphatidylglycerophosphate (ditetradec-7-enoyl, n-C14:1) => Phosphatidylglycerol (ditetradec-7-enoyl, n-C14:1) + phosphate  (cytosol)
   Genes: ERR2221383.contigs.RAST.CDS.1196

45. Phosphatidylserine syntase (n-C14:1) (PSSA141), EC 2.7.8.8
   CDP-1,2-ditetradec-7-enoylglycerol + L-serine => CMP + H+ + phosphatidylserine (ditetradec-7-enoyl, n-C14:1)  (cytosol)
   Genes: ERR2221383.contigs.RAST.CDS.3117

46. Phosphatidylserine decarboxylase (n-C14:1) (PSD141), EC 4.1.1.65
   H+ + phosphatidylserine (ditetradec-7-enoyl, n-C14:1) => CO2 + phosphatidylethanolamine (ditetradec-7-enoyl, n-C14:1)  (cytosol)
   Genes: ERR2221383.contigs.RAST.CDS.841 or ERR2221383.contigs.RAST.CDS.1621 or ERR2221383.contigs.RAST.CDS.534

47. glycerol-3-phosphate acyltransferase (C16:0) (G3PAT160), EC 2.3.1.15
   Glycerol 3-phosphate + Palmitoyl-ACP (n-C16:0ACP) => 1-hexadecanoyl-sn-glycerol 3-phosphate + acyl carrier protein  (cytosol)
   Genes: unknown gene and ERR2221383.contigs.RAST.CDS.2066

48. palmitoyl-1-acylglycerol-3-phosphate O-acyltransferase (ACOAAGPAT160), EC 2.3.1.51
   1-hexadecanoyl-sn-glycerol 3-phosphate + Palmitoyl-CoA (n-C16:0CoA) => CoA + 1,2-dihexadecanoyl-sn-glycerol 3-phosphate  (cytosol)
   Genes: ERR2221383.contigs.RAST.CDS.3129 or ERR2221383.contigs.RAST.CDS.66

49. CDP-diacylglycerol synthetase (n-C16:0) (DASYN160), EC 2.7.7.41
   CTP + H+ + 1,2-dihexadecanoyl-sn-glycerol 3-phosphate => CDP-1,2-dihexadecanoylglycerol + Diphosphate  (cytosol)
   Genes: ERR2221383.contigs.RAST.CDS.2037

50. Phosphatidylglycerol synthase (n-C16:0) (PGSA160), EC 2.7.8.5
   CDP-1,2-dihexadecanoylglycerol + Glycerol 3-phosphate => CMP + H+ + Phosphatidylglycerophosphate (dihexadecanoyl, n-C16:0)  (cytosol)
   Genes: ERR2221383.contigs.RAST.CDS.878

51. phosphatidylglycerol phosphate phosphatase (n-C16:0) (PGPP160), EC 3.1.3.27
   H2O + Phosphatidylglycerophosphate (dihexadecanoyl, n-C16:0) => Phosphatidylglycerol (dihexadecanoyl, n-C16:0) + phosphate  (cytosol)
   Genes: ERR2221383.contigs.RAST.CDS.1196

52. Phosphatidylserine syntase (n-C16:0) (PSSA160), EC 2.7.8.8
   CDP-1,2-dihexadecanoylglycerol + L-serine => CMP + H+ + phosphatidylserine (dihexadecanoyl, n-C16:0)  (cytosol)
   Genes: ERR2221383.contigs.RAST.CDS.3117

53. Phosphatidylserine decarboxylase (n-C16:0) (PSD160), EC 4.1.1.65
   H+ + phosphatidylserine (dihexadecanoyl, n-C16:0) => CO2 + phosphatidylethanolamine (dihexadecanoyl, n-C16:0)  (cytosol)
   Genes: ERR2221383.contigs.RAST.CDS.841 or ERR2221383.contigs.RAST.CDS.1621 or ERR2221383.contigs.RAST.CDS.534

54. 1-hexadecanoyl-sn-glycerol 3-phosphate O-acyltransferase (n-C16:0) (AGPAT160), EC 2.3.1.51
   1-hexadecanoyl-sn-glycerol 3-phosphate + Palmitoyl-ACP (n-C16:0ACP) => acyl carrier protein + 1,2-dihexadecanoyl-sn-glycerol 3-phosphate  (cytosol)
   Genes: ERR2221383.contigs.RAST.CDS.66 or ERR2221383.contigs.RAST.CDS.3129

55. glycerol-3-phosphate acyltransferase (C16:1) (G3PAT161), EC 2.3.1.15
   Glycerol 3-phosphate + cis-hexadec-9-enoyl-[acyl-carrier protein] (n-C16:1) => 1-hexadec-9-enoyl-sn-glycerol 3-phosphate + acyl carrier protein  (cytosol)
   Genes: unknown gene and ERR2221383.contigs.RAST.CDS.2066

56. 1-hexadec-7-enoyl-sn-glycerol 3-phosphate O-acyltransferase (n-C16:1) (AGPAT161), EC 2.3.1.51
   1-hexadec-9-enoyl-sn-glycerol 3-phosphate + cis-hexadec-9-enoyl-[acyl-carrier protein] (n-C16:1) => acyl carrier protein + 1,2-dihexadec-9-enoyl-sn-glycerol 3-phosphate  (cytosol)
   Genes: ERR2221383.contigs.RAST.CDS.66 or ERR2221383.contigs.RAST.CDS.3129

57. CDP-diacylglycerol synthetase (n-C16:1) (DASYN161), EC 2.7.7.41
   CTP + H+ + 1,2-dihexadec-9-enoyl-sn-glycerol 3-phosphate => CDP-1,2-dihexadec-9-enoylglycerol + Diphosphate  (cytosol)
   Genes: ERR2221383.contigs.RAST.CDS.2037

58. Phosphatidylglycerol synthase (n-C16:1) (PGSA161), EC 2.7.8.5
   CDP-1,2-dihexadec-9-enoylglycerol + Glycerol 3-phosphate => CMP + H+ + Phosphatidylglycerophosphate (dihexadec-9-enoyl, n-C16:1)  (cytosol)
   Genes: ERR2221383.contigs.RAST.CDS.878

59. phosphatidylglycerol phosphate phosphatase (n-C16:1) (PGPP161), EC 3.1.3.27
   H2O + Phosphatidylglycerophosphate (dihexadec-9-enoyl, n-C16:1) => Phosphatidylglycerol (dihexadec-9-enoyl, n-C16:1) + phosphate  (cytosol)
   Genes: ERR2221383.contigs.RAST.CDS.1196

60. Phosphatidylserine syntase (n-C16:1) (PSSA161), EC 2.7.8.8
   CDP-1,2-dihexadec-9-enoylglycerol + L-serine => CMP + H+ + phosphatidylserine (dihexadec-9-enoyl, n-C16:1)  (cytosol)
   Genes: ERR2221383.contigs.RAST.CDS.3117

61. Phosphatidylserine decarboxylase (n-C16:1) (PSD161), EC 4.1.1.65
   H+ + phosphatidylserine (dihexadec-9-enoyl, n-C16:1) => CO2 + phosphatidylethanolamine (dihexadec-9enoyl, n-C16:1)  (cytosol)
   Genes: ERR2221383.contigs.RAST.CDS.841 or ERR2221383.contigs.RAST.CDS.1621 or ERR2221383.contigs.RAST.CDS.534

62. glycerol-3-phosphate acyltransferase (C18:0) (G3PAT180), EC 2.3.1.15
   Glycerol 3-phosphate + Octadecanoyl-ACP (n-C18:0ACP) => 1-octadecanoyl-sn-glycerol 3-phosphate + acyl carrier protein  (cytosol)
   Genes: ERR2221383.contigs.RAST.CDS.2066 and unknown gene

63. stearoyl-1-acylglycerol-3-phosphate O-acyltransferase (ACOAAGPAT180), EC 2.3.1.51
   1-octadecanoyl-sn-glycerol 3-phosphate + Stearoyl-CoA (n-C18:0CoA) => CoA + 1,2-dioctadecanoyl-sn-glycerol 3-phosphate  (cytosol)
   Genes: ERR2221383.contigs.RAST.CDS.3129 or ERR2221383.contigs.RAST.CDS.66

64. CDP-diacylglycerol synthetase (n-C18:0) (DASYN180), EC 2.7.7.41
   CTP + H+ + 1,2-dioctadecanoyl-sn-glycerol 3-phosphate => CDP-1,2-dioctadecanoylglycerol + Diphosphate  (cytosol)
   Genes: ERR2221383.contigs.RAST.CDS.2037

65. Phosphatidylglycerol synthase (n-C18:0) (PGSA180), EC 2.7.8.5
   CDP-1,2-dioctadecanoylglycerol + Glycerol 3-phosphate => CMP + H+ + Phosphatidylglycerophosphate (dioctadecanoyl, n-C18:0)  (cytosol)
   Genes: ERR2221383.contigs.RAST.CDS.878

66. phosphatidylglycerol phosphate phosphatase (n-C18:0) (PGPP180), EC 3.1.3.27
   H2O + Phosphatidylglycerophosphate (dioctadecanoyl, n-C18:0) => Phosphatidylglycerol (dioctadecanoyl, n-C18:0) + phosphate  (cytosol)
   Genes: ERR2221383.contigs.RAST.CDS.1196

67. Phosphatidylserine syntase (n-C18:0) (PSSA180), EC 2.7.8.8
   CDP-1,2-dioctadecanoylglycerol + L-serine => CMP + H+ + phosphatidylserine (dioctadecanoyl, n-C18:0)  (cytosol)
   Genes: ERR2221383.contigs.RAST.CDS.3117

68. Phosphatidylserine decarboxylase (n-C18:0) (PSD180), EC 4.1.1.65
   H+ + phosphatidylserine (dioctadecanoyl, n-C18:0) => CO2 + phosphatidylethanolamine (dioctadecanoyl, n-C18:0)  (cytosol)
   Genes: ERR2221383.contigs.RAST.CDS.534 or ERR2221383.contigs.RAST.CDS.1621 or ERR2221383.contigs.RAST.CDS.841

69. 1-octadecanoyl-sn-glycerol 3-phosphate O-acyltransferase (n-C18:0) (AGPAT180), EC 2.3.1.51
   1-octadecanoyl-sn-glycerol 3-phosphate + Octadecanoyl-ACP (n-C18:0ACP) => acyl carrier protein + 1,2-dioctadecanoyl-sn-glycerol 3-phosphate  (cytosol)
   Genes: ERR2221383.contigs.RAST.CDS.3129 or ERR2221383.contigs.RAST.CDS.66

70. glycerol-3-phosphate acyltransferase (C18:1) (G3PAT181), EC 2.3.1.15
   Glycerol 3-phosphate + cis-octadec-11-enoyl-[acyl-carrier protein] (n-C18:1) => 1-octadec-11-enoyl-sn-glycerol 3-phosphate + acyl carrier protein  (cytosol)
   Genes: ERR2221383.contigs.RAST.CDS.2066 and unknown gene

71. 1-octadec-7-enoyl-sn-glycerol 3-phosphate O-acyltransferase (n-C18:1) (AGPAT181), EC 2.3.1.51
   1-octadec-11-enoyl-sn-glycerol 3-phosphate + cis-octadec-11-enoyl-[acyl-carrier protein] (n-C18:1) => acyl carrier protein + 1,2-dioctadec-11-enoyl-sn-glycerol 3-phosphate  (cytosol)
   Genes: ERR2221383.contigs.RAST.CDS.66 or ERR2221383.contigs.RAST.CDS.3129

72. CDP-diacylglycerol synthetase (n-C18:1) (DASYN181), EC 2.7.7.41
   CTP + H+ + 1,2-dioctadec-11-enoyl-sn-glycerol 3-phosphate => CDP-1,2-dioctadec-11-enoylglycerol + Diphosphate  (cytosol)
   Genes: ERR2221383.contigs.RAST.CDS.2037

73. Phosphatidylglycerol synthase (n-C18:1) (PGSA181), EC 2.7.8.5
   CDP-1,2-dioctadec-11-enoylglycerol + Glycerol 3-phosphate => CMP + H+ + Phosphatidylglycerophosphate (dioctadec-11-enoyl, n-C18:1)  (cytosol)
   Genes: ERR2221383.contigs.RAST.CDS.878

74. phosphatidylglycerol phosphate phosphatase (n-C18:1) (PGPP181), EC 3.1.3.27
   H2O + Phosphatidylglycerophosphate (dioctadec-11-enoyl, n-C18:1) => Phosphatidylglycerol (dioctadec-11-enoyl, n-C18:1) + phosphate  (cytosol)
   Genes: ERR2221383.contigs.RAST.CDS.1196

75. Phosphatidylserine syntase (n-C18:1) (PSSA181), EC 2.7.8.8
   CDP-1,2-dioctadec-11-enoylglycerol + L-serine => CMP + H+ + phosphatidylserine (dioctadec-11-enoyl, n-C18:1)  (cytosol)
   Genes: ERR2221383.contigs.RAST.CDS.3117

76. Phosphatidylserine decarboxylase (n-C18:1) (PSD181), EC 4.1.1.65
   H+ + phosphatidylserine (dioctadec-11-enoyl, n-C18:1) => CO2 + phosphatidylethanolamine (dioctadec-11-enoyl, n-C18:1)  (cytosol)
   Genes: ERR2221383.contigs.RAST.CDS.841 or ERR2221383.contigs.RAST.CDS.534 or ERR2221383.contigs.RAST.CDS.1621